Lactobacillus taiwanensis strain 609r (Tjmoutinho/Lactobacillus): D-Glutamine and D-glutamate metabolism
Organism: Lactobacillus taiwanensis
3 reactions and 3 genes.
The model file names no subsystems; reactions are grouped by the subsystem or pathway that their identifiers have in BiGG, VMH, KEGG or MetaCyc, so a group may be only a fragment of its pathway.

1. glutamate racemase, EC 5.1.1.3
   L-Glutamate <-> D-Glutamate  (cytosol)
   Genes: 508451_._4_._peg_._1053 or 508451_._4_._peg_._1281

2. UDP-N-acetylmuramoyl-L-alanine:D-glutamate ligase(ADP-forming), EC 6.3.2.9
   ATP + D-Glutamate + UDP-N-acetylmuramoyl-L-alanine -> ADP + Phosphate + H+ + UDP-N-acetylmuramoyl-L-alanyl-D-glutamate  (cytosol)
   Genes: 508451_._4_._peg_._2115

3. UDP-N-acetylmuramate:L-alanine ligase (ADP-forming), EC 6.3.2.8
   ATP + L-Alanine + UDP-MurNAc -> ADP + Phosphate + H+ + UDP-N-acetylmuramoyl-L-alanine  (cytosol)